Methane metabolism in Chloroherpeton thalassium (strain ATCC 35110 / GB-78)
Subsystem of Path2Models BMID000000141337, a genome-scale metabolic model of Chloroherpeton thalassium (strain ATCC 35110 / GB-78). It holds 21 reactions and 41 genes.
The model assigns no subsystems; reactions are grouped by the KEGG pathway of their KEGG reaction, so a group may be only a fragment of its pathway. Arrows are two-way because the pipeline did not curate directions.

reaction | equation | compartment | EC | gene rule | PMID
D-fructose-1,6-bisphosphate D-glyceraldehyde-3-phosphate-lyase (glycerone-phosphate-forming) | D-fructofuranose 1,6-bisphosphate(4-) <=> D-glyceraldehyde 3-phosphate + glycerone phosphate | intracellular | 4.1.2.13 | Ctha_2362 or MetaCyc_GHTO_2404_MONOMER | -
ATP:D-fructose-6-phosphate 1-phosphotransferase | H(+) + D-fructofuranose 1,6-bisphosphate(4-) + ADP <=> ATP + beta-D-fructofuranose 6-phosphate(2-) | intracellular | 2.7.1.11 | Ctha_0151 or Ctha_2264 or MetaCyc_GHTO_151_MONOMER | -
D-Fructose-1,6-bisphosphate 1-phosphohydrolase | H2O + D-fructofuranose 1,6-bisphosphate(4-) <=> beta-D-fructofuranose 6-phosphate(2-) + phosphate | intracellular | 3.1.3.11 | Ctha_2264 or Ctha_0151 or MetaCyc_GHTO_2306_MONOMER | -
(S)-malate:NAD+ oxidoreductase | H(+) + NADH(2-) + oxaloacetate <=> NAD(+) + (S)-malate | intracellular | 1.1.1.299, 1.1.1.37, 1.1.1.38 | Ctha_0098 or MetaCyc_GHTO_1222_MONOMER | -
3-Phospho-D-glycerate:NAD+ 2-oxidoreductase | H(+) + NADH(2-) + 3-phospho-hydroxypyruvate <=> 3-phospho-D-glycerate + NAD(+) | intracellular | 1.1.1.95 | Ctha_0221 or MetaCyc_GHTO_223_MONOMER | -
2-Phospho-D-glycerate 2,3-phosphomutase | 3-phospho-D-glycerate <=> 2-phospho-D-glycerate | intracellular | 5.4.2.1, 5.4.2.4 | Ctha_2159 or MetaCyc_GHTO_109_MONOMER or MetaCyc_GHTO_2201_MONOMER | -
2-phospho-D-glycerate hydro-lyase (phosphoenolpyruvate-forming) | H2O + phosphoenolpyruvate <=> 2-phospho-D-glycerate | intracellular | 4.2.1.11 | Ctha_1048 or MetaCyc_GHTO_1063_MONOMER | -
O-phospho-L-serine phosphohydrolase | H2O + O-phospho-L-serine <=> L-serine + phosphate | intracellular | 3.1.3.2, 3.1.3.26, 3.1.3.3, 3.1.3.8 | Ctha_0041 or MetaCyc_GHTO_41_MONOMER | -
5,10-Methylenetetrahydrofolate:glycine hydroxymethyltransferase | (6R)-5,10-methylenetetrahydrofolate + H2O + glycine <=> L-serine + (6S)-5,6,7,8-tetrahydrofolate | intracellular | 2.1.2.1 | Ctha_1957 or Ctha_0507 or MetaCyc_GHTO_1997_MONOMER | -
5,10-methylenetetrahydromethanopterin:glycine hydroxymethyltransferase | H2O + glycine + 5,10-methylenetetrahydromethanopterin(3-) <=> L-serine + 5,6,7,8-tetrahydromethanopterin(3-) | intracellular | 2.1.2.-, 2.1.2.1 | Ctha_1957 | -
L-Serine:glyoxylate aminotransferase | L-serine + glyoxylate <=> glycine + 3-hydroxypyruvate | intracellular | 2.6.1.45 | Ctha_1957 or MetaCyc_GHTO_1230_MONOMER | -
acetyl-CoA:phosphate acetyltransferase | CoA + acetyl phosphate(2-) <=> acetyl-CoA(4-) + phosphate | intracellular | 2.3.1.8 | Ctha_2195 or MetaCyc_GHTO_2237_MONOMER | -
Acetate:CoA ligase (AMP-forming) | diphosphate(3-) + AMP + acetyl-CoA(4-) <=> CoA + acetate + ATP | intracellular | 6.2.1.1 | Ctha_0229 or Ctha_2157 or MetaCyc_GHTO_231_MONOMER | -
ATP:acetate phosphotransferase | acetyl phosphate(2-) + ADP <=> acetate + ATP | intracellular | 2.7.2.1, 2.7.2.15 | Ctha_0510 or MetaCyc_GHTO_513_MONOMER | -
pyruvate:ferredoxin 2-oxidoreductase (CoA-acetylating) | H(+) + CO(2) + reduced ferredoxin + acetyl-CoA(4-) <=> CoA + oxidized ferredoxin + pyruvate | intracellular | 1.2.7.-, 1.2.7.1 | Ctha_0743 or Ctha_2180 | -
ATP:pyruvate,water phosphotransferase | H2O + pyruvate + ATP <=> 2 H(+) + AMP + phosphoenolpyruvate + phosphate | intracellular | 2.7.9.2 | Ctha_1959 | -
phosphate:oxaloacetate carboxy-lyase (adding phosphate;phosphoenolpyruvate-forming) | H(+) + oxaloacetate + phosphate <=> CO(2) + H2O + phosphoenolpyruvate | intracellular | 4.1.1.31 | Ctha_0795 or Ctha_1390 | -
Hydrogen:Coenzyme F420 oxidoreductase | H(+) + reduced coenzyme F420 <=> H(+) + coenzyme gamma-F420-2(4-) + H2 | intracellular | 1.12.98.1 | Ctha_1208 or MetaCyc_GHTO_1233_MONOMER | -
Coenzyme B:coenzyme M:methanophenazine oxidoreductase | methanophenazine + coenzyme M + Coenzyme B <=> CoM-S-S-CoB(4-) + dihydromethanophenazine | intracellular | 1.8.98.1 | Ctha_0136 or Ctha_0137 or Ctha_0138 or Ctha_0162 | -
(R)-2-phospho-3-sulfolactate phosphohydrolase | (2R)-2-O-phosphonato-3-sulfonatolactate(4-) + H2O <=> (R)-3-sulfolactate + phosphate | intracellular | 3.1.3.71 | Ctha_0508 or MetaCyc_GHTO_511_MONOMER | -
3-Phosphoserine:2-oxoglutarate aminotransferase | 2-oxoglutarate + O-phospho-L-serine <=> 3-phospho-hydroxypyruvate + L-glutamate | intracellular | 2.6.1.52 | - | -

Genes: Ctha_2362, MetaCyc_GHTO_2404_MONOMER, Ctha_1048, MetaCyc_GHTO_1063_MONOMER, Ctha_2159, MetaCyc_GHTO_109_MONOMER, MetaCyc_GHTO_2201_MONOMER, Ctha_0151, Ctha_2264, MetaCyc_GHTO_151_MONOMER, MetaCyc_GHTO_2306_MONOMER, Ctha_0229, Ctha_2157, MetaCyc_GHTO_231_MONOMER, Ctha_0098, MetaCyc_GHTO_1222_MONOMER, Ctha_0221, MetaCyc_GHTO_223_MONOMER, Ctha_0041, MetaCyc_GHTO_41_MONOMER, Ctha_1957, Ctha_0507, MetaCyc_GHTO_1997_MONOMER, Ctha_2195, MetaCyc_GHTO_2237_MONOMER, Ctha_0510, MetaCyc_GHTO_513_MONOMER, Ctha_0795, Ctha_1390, Ctha_1208, MetaCyc_GHTO_1233_MONOMER, Ctha_0136, Ctha_0137, Ctha_0138, Ctha_0162, Ctha_0508, MetaCyc_GHTO_511_MONOMER, Ctha_0743, Ctha_2180, Ctha_1959, MetaCyc_GHTO_1230_MONOMER